Phenylalanine metabolism in Leuconostoc carnosum (strain JB16)
Subsystem of Path2Models BMID000000142592, a genome-scale metabolic model of Leuconostoc carnosum (strain JB16). It holds 5 reactions and 2 genes.
The model assigns no subsystems; reactions are grouped by the KEGG pathway of their KEGG reaction, so a group may be only a fragment of its pathway. Arrows are two-way because the pipeline did not curate directions.

reaction | equation | compartment | EC | gene rule | PMID
L-Phenylalanine:2-oxoglutarate aminotransferase | 2-oxoglutarate + L-phenylalanine ⇌ keto-phenylpyruvate + L-glutamate | intracellular | 2.6.1.1, 2.6.1.24, 2.6.1.42, 2.6.1.5, 2.6.1.57, 2.6.1.58, 2.6.1.60, 2.6.1.7, 2.6.1.9 | C270_02300 | -
L-phenylalanine:NAD+ oxidoreductase (deaminating) | H2O + NAD(+) + L-phenylalanine ⇌ H(+) + NADH(2-) + NH4(+) + keto-phenylpyruvate | intracellular | 1.4.1.20, 1.4.1.9 | C270_02300 | -
acetaldehyde:NAD+ oxidoreductase (CoA-acetylating) | H(+) + NADH(2-) + acetyl-CoA(4-) ⇌ CoA + acetaldehyde + NAD(+) | intracellular | 1.2.1.10 | C270_00220 | -
L-Phenylalanine:oxygen oxidoreductase (deaminating) | H2O + dioxygen + L-phenylalanine ⇌ NH4(+) + keto-phenylpyruvate + hydrogen peroxide | intracellular | 1.4.3.2 | C270_02300 | -
L-phenylalanine:pyruvate aminotransferase | pyruvate + L-phenylalanine ⇌ keto-phenylpyruvate + L-alanine zwitterion | intracellular | 2.6.1.58 | C270_02300 | -